cerevisiaeMod1accoa (notblank/Sacaromises-B-and-C): Phospholipid Biosynthesis
Organism: Saccharomyces cerevisiae S288C
34 reactions and 32 genes.
The model file names no subsystems; reactions are grouped by the subsystem or pathway that their identifiers have in BiGG, VMH, KEGG or MetaCyc, so a group may be only a fragment of its pathway.

- CTP + H+ + 0.01 Phosphatidate yeast specific <=> 0.01 CDPdiacylglycerol yeast specific + Diphosphate in the mitochondria. CDP Diacylglycerol synthetase  yeast specific  mitochondrial, encoded by CDS1.
- 0.01 CDPdiacylglycerol yeast specific + Glycerol 3-phosphate <=> CMP + H+ + 0.01 Phosphatidylglycerophosphate yeast specific in the mitochondria. CDP diacylglycerol  serine O phosphatidyltransferae  yeast specific  mitochondrial, encoded by PGS1.
- H2O + 0.01 Phosphatidylglycerophosphate yeast specific => 0.01 Phosphatidylglycerol yeast specific + Phosphate in the mitochondria. Phosphatidylglycerol phosphate phosphatase A  yeast specific  mitochondrial, no gene assigned.
- 0.01 CDPdiacylglycerol yeast specific + 0.01 Phosphatidylglycerol yeast specific => 0.01 Cardiolipin yeast specific + CMP + H+ in the mitochondria. Cardiolipin synthase  yeast specific  mitochondrial, encoded by CRD1.
- 0.01 CDPdiacylglycerol yeast specific + L-Serine <=> CMP + H+ + 0.01 Phosphatidylserine yeast specific in the mitochondria. Phosphatidylserine synthase  yeast specific  mitochondrial, encoded by CHO1.
- H+ + 0.01 Phosphatidylserine yeast specific => CO2 + 0.01 Phosphatidylethanolamine yeast specific in the mitochondria. Phosphatidylserine decarboxylase  yeast specific  mitochondrial, encoded by PSD1.
- 0.02 Decanoyl-CoA (n-C10:0CoA) + 0.06 Dodecanoyl-CoA (n-C12:0CoA) + Glycerol 3-phosphate + 0.17 Hexadecenoyl-CoA (n-C16:1CoA) + 0.09 Octadecynoyl CoA n C182CoA + 0.24 Octadecenoyl-CoA (n-C18:1CoA) + 0.27 Palmitoyl-CoA (n-C16:0CoA) + 0.05 Stearoyl-CoA (n-C18:0CoA) + 0.1 Tetradecanoyl-CoA (n-C14:0CoA) => 0.01 1 Acyl sn glycerol 3 phosphate + CoA in the cytosol. Glycerol 3 phosphate acyltransferase  glycerol 3 phosphate   yeast specific, encoded by GPT2 or SCT1.
- 0.01 1 Acyl sn glycerol 3 phosphate + 0.02 Decanoyl-CoA (n-C10:0CoA) + 0.06 Dodecanoyl-CoA (n-C12:0CoA) + 0.17 Hexadecenoyl-CoA (n-C16:1CoA) + 0.09 Octadecynoyl CoA n C182CoA + 0.24 Octadecenoyl-CoA (n-C18:1CoA) + 0.27 Palmitoyl-CoA (n-C16:0CoA) + 0.05 Stearoyl-CoA (n-C18:0CoA) + 0.1 Tetradecanoyl-CoA (n-C14:0CoA) => CoA + 0.01 Phosphatidate yeast specific in the cytosol. 1 Acyl glycerol 3 phosphate acyltransferase  yeast specific, encoded by SLC1 or unknown gene.
- H2O + 0.01 Phosphatidate yeast specific => 0.01 1 2 Diacylglycerol yeast specific + Phosphate in the cytosol. Diacylglycerol pyrophosphate phosphatase  yeast specific, encoded by LPP1 or DPP1.
- 0.01 1 2 Diacylglycerol yeast specific + CDPcholine => CMP + H+ + 0.01 Phosphatidylcholine yeast specific in the cytosol. Diacylglycerol cholinephosphotransferase  yeast specific, encoded by CPT1 or EPT1.
- 0.01 1 2 Diacylglycerol yeast specific + CDPethanolamine <=> CMP + H+ + 0.01 Phosphatidylethanolamine yeast specific in the cytosol. Ethanolaminephosphotransferase  yeast specific, encoded by EPT1.
- S-Adenosyl-L-methionine + 0.01 Phosphatidylethanolamine yeast specific => S-Adenosyl-L-homocysteine + H+ + 0.01 Phosphatidyl N methylethanolamine yeast specific in the cytosol. Phosphatidylethanolamine N methyltransferase  yeast specific, encoded by CHO2.
- S-Adenosyl-L-methionine + 0.01 Phosphatidyl N methylethanolamine yeast specific => S-Adenosyl-L-homocysteine + H+ + 0.01 Phosphatidyl N dimethylethanolamine in the cytosol. Methylene fatty acyl phospholipid synthase  yeast specific, encoded by OPI3.
- S-Adenosyl-L-methionine + 0.01 Phosphatidyl N dimethylethanolamine => S-Adenosyl-L-homocysteine + H+ + 0.01 Phosphatidylcholine yeast specific in the cytosol. Phosphatidyl N methylethanolamine N methyltransferase  yeast specific, encoded by OPI3.
- CTP + H+ + 0.01 Phosphatidate yeast specific <=> 0.01 CDPdiacylglycerol yeast specific + Diphosphate in the cytosol. CDP Diacylglycerol synthetase  yeast specific, encoded by CDS1.
- 0.01 CDPdiacylglycerol yeast specific + Myo-Inositol => CMP + H+ + 0.01 Phosphatidyl 1D myo inositol yeast specific in the cytosol. Phosphatidylinositol synthase  yeast specific, encoded by PIS1.
- ATP + 0.01 Phosphatidyl 1D myo inositol yeast specific => ADP + H+ + 0.01 Phosphatidyl 1D myo 3 inositol yeast specific in the cytosol. 1 phosphatidylinositol 3 kinase  yeast specific, encoded by TOR2 or VPS34 or TOR1.
- ATP + 0.01 Phosphatidyl 1D myo 3 inositol yeast specific => ADP + H+ + 0.01 Phosphatidyl 1D myo inositol 3 4 bisphosphate yeast specific in the cytosol. Phosphatidylinositol 3 phosphate 4 kinase  yeast specific, no gene assigned.
- ATP + 0.01 Phosphatidyl 1D myo 3 inositol yeast specific => ADP + H+ + 0.01 1 Phosphatidyl D myo inositol 3 5 bisphosphate yeast specific in the cytosol. Phosphatidylinositol 3 phosphate 5 kinase  yeast specfic, encoded by FAB1.
- H2O + 0.01 1 Phosphatidyl D myo inositol 3 5 bisphosphate yeast specific => Phosphate + 0.01 Phosphatidyl 1D myo 3 inositol yeast specific in the cytosol. 1 phosphatidylinositol 3 5 bisphosphate 5 phosphatase  yeast specific, encoded by INP52 or INP53 or SAC1.
- ATP + 0.01 Phosphatidyl 1D myo inositol yeast specific => ADP + H+ + 0.01 Phosphatidyl 1D myo 4 inositol yeast specific in the cytosol. Phosphatidylinositol 4 kinase  yeast specific, encoded by PIK1 or STT4.
- ATP + 0.01 Phosphatidyl 1D myo 4 inositol yeast specific => ADP + H+ + 0.01 1 Phosphatidyl D myo inositol 4 5 bisphosphate yeast specific in the cytosol. Phosphatidylinositol 4 phosphate 5 kinase  yeast specfic, encoded by MSS4.
- H2O + 0.01 1 Phosphatidyl D myo inositol 4 5 bisphosphate yeast specific => Phosphate + 0.01 Phosphatidyl 1D myo 4 inositol yeast specific in the cytosol. 1 phosphatidylinositol 4 5 bisphosphate 5 phosphatase  yeast specific, encoded by INP52 or INP53 or INP54 or INP51.
- H2O + 0.01 1 Phosphatidyl D myo inositol 4 5 bisphosphate yeast specific => 0.01 1 2 Diacylglycerol yeast specific + H+ + 1D myo Inositol 1 4 5 trisphosphate in the cytosol. 1 phosphatidylinositol 4 5 bisphosphate phosphodiesterase  yeast specific, encoded by PLC1.
- 0.01 CDPdiacylglycerol yeast specific + L-Serine <=> CMP + H+ + 0.01 Phosphatidylserine yeast specific in the cytosol. Phosphatidylserine synthase  yeast specific, encoded by CHO1.
- ATP + 0.01 Phosphatidate yeast specific => ADP + 0.01 Diacylglycerol pyrophosphate yeast specific in the cytosol. Phosphatidate kinase  yeast specific, no gene assigned.
- 0.01 Diacylglycerol pyrophosphate yeast specific + H2O => H+ + 0.01 Phosphatidate yeast specific + Phosphate in the cytosol. Lipid phosphate phosphatase  yeast specific, encoded by DPP1 or LPP1.
- 0.02 Decanoyl-CoA (n-C10:0CoA) + 0.06 Dodecanoyl-CoA (n-C12:0CoA) + Dihydroxyacetone phosphate + 0.17 Hexadecenoyl-CoA (n-C16:1CoA) + 0.09 Octadecynoyl CoA n C182CoA + 0.24 Octadecenoyl-CoA (n-C18:1CoA) + 0.27 Palmitoyl-CoA (n-C16:0CoA) + 0.05 Stearoyl-CoA (n-C18:0CoA) + 0.1 Tetradecanoyl-CoA (n-C14:0CoA) => 0.01 1 Acyl glycerone 3 phosphate yeast specific + CoA in the cytosol. Glycerol 3 phosphate acyltransferase  glycerone phosphate   yeast specific, encoded by GPT2 or SCT1.
- 0.01 1 Acyl glycerone 3 phosphate yeast specific + H+ + NADPH => 0.01 1 Acyl sn glycerol 3 phosphate + NADP+ in the cytosol. Acyldihydroxyacetonephosphate reductase  yeast specific, encoded by AYR1.
- 0.01 1 Acyl sn glycerol 3 phosphocholine yeast specific + 0.02 Decanoyl-CoA (n-C10:0CoA) + 0.06 Dodecanoyl-CoA (n-C12:0CoA) + 0.17 Hexadecenoyl-CoA (n-C16:1CoA) + 0.09 Octadecynoyl CoA n C182CoA + 0.24 Octadecenoyl-CoA (n-C18:1CoA) + 0.27 Palmitoyl-CoA (n-C16:0CoA) + 0.05 Stearoyl-CoA (n-C18:0CoA) + 0.1 Tetradecanoyl-CoA (n-C14:0CoA) => CoA + 0.01 Phosphatidylcholine yeast specific in the cytosol. Lyso phosphatidylcholine acyltransferase acyltransferase  yeast specific, encoded by TAZ1.
- ATP + 1D myo Inositol 1 3 4 5 6 pentakisphosphate => ADP + H+ + Myo-Inositol hexakisphosphate in the nucleus. Inositol 1 3 4 5 6 pentakisphosphate 2 kinase  nuclear, encoded by IPK1.
- ATP + 0.01 Phosphatidyl 1D myo inositol yeast specific => ADP + H+ + 0.01 Phosphatidyl 1D myo 4 inositol yeast specific in the nucleus. Phosphatidylinositol 4 kinase  nuclear  yeast specifc, encoded by PIK1.
- H+ + 0.01 Phosphatidylserine yeast specific => CO2 + 0.01 Phosphatidylethanolamine yeast specific in the golgi apparatus. Phosphatidylserine decarboxylase  yeast specific  Golgi, encoded by PSD2.
- H+ + 0.01 Phosphatidylserine yeast specific => CO2 + 0.01 Phosphatidylethanolamine yeast specific in the vacuole. Phosphatidylserine decarboxylase  yeast specific  vacuolar, encoded by PSD2.